One subsystem of AGORA2 Salmonella enterica subsp enterica serovar Agona str 55 U 08, a genome-scale metabolic model of Salmonella enterica subsp enterica serovar Agona str 55 U 08, version 2.01: 13 reactions and 13 genes.

- N6-(1,2-Dicarboxyethyl)-AMP <-> AMP + Fumarate in the cytosol. adenylsuccinate lyase (EC 4.3.2.2), encoded by (WP_000423763.1 or SA55_RS21640) or (WP_000423763.1 or SA55_RS21640). Rhea 16856; KEGG R01083; MetaNetX MNXR95493.
- (S)-2-[5-Amino-1-(5-phospho-D-ribosyl)imidazole-4-carboxamido]succinate <-> 5-Amino-1-(5-Phospho-D-ribosyl)imidazole-4-carboxamide + Fumarate in the cytosol. adenylosuccinate lyase (EC 4.3.2.2), encoded by (SA55_RS21640 or WP_000423763.1) or (SA55_RS21640 or WP_000423763.1). MetaNetX MNXR95494.
- 10-Formyltetrahydrofolate + 5-Amino-1-(5-Phospho-D-ribosyl)imidazole-4-carboxamide <-> 5-Formamido-1-(5-phospho-D-ribosyl)imidazole-4-carboxamide + 5,6,7,8-Tetrahydrofolate in the cytosol. Phosphoribosylaminoimidazolecarboxamide Formyltransferase (EC 2.1.2.3), encoded by 1265663.3.4676_12.peg. Rhea 22195; KEGG R04560; MetaNetX MNXR95639.
- H2O + IMP <-> 5-Formamido-1-(5-phospho-D-ribosyl)imidazole-4-carboxamide in the cytosol. IMP Cyclohydrolase (EC 2.1.2.3, 3.5.4.10), encoded by 1265663.3.4676_12.peg. Rhea 18448; KEGG R01127; MetaNetX MNXR100783.
- L-glutamine + H2O + 5-Phospho-alpha-D-ribose 1-diphosphate -> L-glutamate + Diphosphate + 5-Phospho-beta-D-ribosylamine in the cytosol. Glutamine Phosphoribosyldiphosphate Amidotransferase (EC 2.4.2.14), encoded by 1265663.3.170.peg. Rhea 14908; KEGG R01072; MetaNetX MNXR100287.
- ATP + Glycine + 5-Phospho-beta-D-ribosylamine -> ADP + N1-(5-Phospho-D-ribosyl)glycinamide + H+ + phosphate in the cytosol. phosphoribosylglycinamide synthetase (EC 6.3.4.13), encoded by 1265663.3.4677.peg. MetaNetX MNXR69784.
- 10-Formyltetrahydrofolate + N1-(5-Phospho-D-ribosyl)glycinamide -> N2-Formyl-N1-(5-phospho-D-ribosyl)glycinamide + H+ + 5,6,7,8-Tetrahydrofolate in the cytosol. phosphoribosylglycinamide formyltransferase, irreversible (EC 2.1.2.2), encoded by 1265663.3.1891_3.peg. MetaNetX MNXR2551.
- ATP + N2-Formyl-N1-(5-phospho-D-ribosyl)glycinamide + L-glutamine + H2O -> ADP + 2-(Formamido)-N1-(5-phospho-D-ribosyl)acetamidine + L-glutamate + H+ + phosphate in the cytosol. Phosphoribosylformylglycinamidine Synthase (EC 6.3.5.3), encoded by 1265663.3.1963_5_6.peg or 1265663.3.1963_5_6.peg. MetaNetX MNXR103165.
- ATP + 2-(Formamido)-N1-(5-phospho-D-ribosyl)acetamidine -> ADP + 5-amino-1-(5-phospho-D-ribosyl)imidazole + 2 H+ + phosphate in the cytosol. phosphoribosylaminoimidazole synthase (EC 6.3.3.1), encoded by 1265663.3.1890_8.peg. MetaNetX MNXR103157.
- 5-amino-1-(5-phospho-D-ribosyl)imidazole + ATP + Bicarbonate -> 5-amino-1-(5-phospho-D-ribosyl)imidazole-4-carboxylate + ADP + H+ + phosphate in the cytosol. Phosphoribosylaminoimidazole carboxylase (EC 4.1.1.21), encoded by 1265663.3.515_15.peg. MetaNetX MNXR79878.
- 5-amino-1-(5-phospho-D-ribosyl)imidazole-4-carboxylate + L-aspartate + ATP -> (S)-2-[5-Amino-1-(5-phospho-D-ribosyl)imidazole-4-carboxamido]succinate + ADP + H+ + phosphate in the cytosol. phosphoribosylaminoimidazolesuccinocarboxamide synthase (EC 6.3.2.6), encoded by 1265663.3.1874_10.peg. MetaNetX MNXR103158.
- ATP + Formate + N1-(5-Phospho-D-ribosyl)glycinamide -> ADP + N2-Formyl-N1-(5-phospho-D-ribosyl)glycinamide + H+ + phosphate in the cytosol. GAR transformylase-T (EC 2.1.2.-), encoded by WP_000173431.1 or SA55_RS17635. MetaNetX MNXR2552.
- ATP + Inosine -> ADP + H+ + IMP in the cytosol. Insosine Kinase (EC 2.7.1.73), encoded by SA55_RS08920. Rhea 21143; KEGG R01131; MetaNetX MNXR100845.

Subsystem: Purine synthesis